pyridoxal 5'-phosphate biosynthesis I in Phocaeicola dorei DSM 17855
Subsystem of Generated by homology with MetaCyc database (JunGeng/Microbiota-D3), a genome-scale metabolic model of Phocaeicola dorei DSM 17855. It holds 6 reactions and 9 genes.

1. erythronate-4-phosphate dehydrogenase (ERYTHRON4PDEHYDROG-RXN), EC 1.1.1.290
   4-phospho-D-erythronate + NAD+ -> (3R)-3-hydroxy-2-oxo-4 phosphooxybutanoate + NADH + H+  (system)
   Genes: pdxB
   Rhea 18830; KEGG R04210

2. phosphoserine aminotransferase;phosphohydroxythreonine aminotransferase (PSERTRANSAMPYR-RXN), EC 2.6.1.52
   (3R)-3-hydroxy-2-oxo-4 phosphooxybutanoate + L-glutamate <-> 2-oxoglutarate + 4-phosphooxy-L-threonine  (system)
   Genes: serC
   Rhea 16576; KEGG R05085

3. 4-hydroxythreonine-4-phosphate dehydrogenase (RXN-13179), EC 1.1.1.262
   4-phosphooxy-L-threonine + NAD+ -> 3-amino-1-hydroxyacetone 1-phosphate + CO2 + NADH  (system)
   Genes: pdxA
   Rhea 32276

4. pyridoxine 5'-phosphate synthase (PDXJ-RXN), EC 2.6.99.2
   3-amino-1-hydroxyacetone 1-phosphate + 1-deoxy-D-xylulose 5-phosphate -> H+ + pyridoxine 5'-phosphate + phosphate + 2 H2O  (system)
   Genes: GKD17_RS18555
   Rhea 15266; KEGG R05838

5. pyridoxine 5'-phosphate oxidase II;pyridoxine-5'-phosphate oxidase (PNPOXI-RXN), EC 1.4.3.5
   oxygen + pyridoxine 5'-phosphate -> hydrogen peroxide + pyridoxal 5'-phosphate  (system)
   Genes: pdxH
   Rhea 15150; KEGG R00278

6. 1-deoxy-D-xylulose-5-phosphate synthase;1-deoxy-D-xylulose 5-phosphate synthase;1-deoxyxylulose-5-phosphate synthase (DXS-RXN), EC 2.2.1.7
   D-glyceraldehyde 3-phosphate + H+ + pyruvate -> CO2 + 1-deoxy-D-xylulose 5-phosphate  (system)
   Genes: GKD17_RS18050 or GKD17_RS11160 or GKD17_RS10695 or dxs
   Rhea 12606; KEGG R05636